Phosphatidylcholine/Phosphatidylethanolamine Biosynthesis PC(20:4(5Z,8Z,11Z,14Z)/20:5(5Z,8Z,11Z,14Z,17Z)) | PE(20:4(5Z,8Z,11Z,14Z)/20:5(5Z,8Z,11Z,14Z,17Z)) (SMP0100271, PW101298)

Organism: Caenorhabditis elegans
Category: Metabolite Pathway / Metabolic

Summary:
Phosphatidylcholines (PC) are a class of phospholipids that incorporate a phosphocholine headgroup into a diacylglycerol backbone. They are the most abundant phospholipid in eukaryotic cell membranes and has both structural and signalling roles. In eukaryotes, there exist two phosphatidylcholine biosynthesis pathways: the Kennedy pathway and the methylation pathway. The Kennedy pathway begins with the direct phosphorylation of free choline into phosphocholine followed by conversion into CDP-choline and subsequently phosphatidylcholine. It is the major synthesis route in animals. In the visualization, all enzymes that are dark green in colour are membrane-localized. The first reaction of the Kennedy pathway involves the cytosol-localized enzyme choline/ethanolamine kinase catalyzing the conversion of choline into phosphocholine. Second, choline-phosphate cytidylyltransferase, localized to the endoplasmic reticulum membrane, catalyzes the conversion of phosphocholine to CDP-choline. Last, choline/ethanolaminephosphotransferase catalyzes phosphatidylcholine biosynthesis from CDP-choline. It requires either magnesium or manganese ions as cofactors. A parallel Kennedy pathway forms phosphatidylethanolamine from ethanolamine. Phosphatidylethanolamines (PE) are a class of phospholipids that incorporate a phosphoric acid headgroup into a diacylglycerol backbone. They are the second most abundant phospholipid in eukaryotic cell membranes, and contrary to phosphatidylcholine, they are concentrated with phosphatidylserine in the cell membrane's inner leaflet. Phosphatidylethanolamine is also synthesized from phosphatidylserine at the mitochondrial inner membrane by phosphatidylserine decarboxylase. Phosphatidylserine, itself, is synthesized using a base-exchange reaction with phosphatidylcholine. This reaction is catalyzed by phosphatidylserine synthase which is located in the endoplasmic reticulum membrane.

Proteins:
PhosphatidylSerine SYnthase (pssy-1, Q09643); Phosphocholine CYtidylylTransferase (pcyt-2.1, X5LPX5); Putative choline-phosphate cytidylyltransferase (pcyt-1, P49583); Phosphatidylserine decarboxylase proenzyme, mitochondrial (psd-1, Q10949); Choline/EthanolaminePhosphoTransferase (cept-1, G5EC09); Putative choline kinase B3 (ckb-3, P46560)

Metabolites:
Adenosine diphosphate; Adenosine triphosphate; CDP-Choline; CDP-Ethanolamine; Carbon dioxide; Choline; Cytidine monophosphate; Cytidine triphosphate; DG(20:4(5Z,8Z,11Z,14Z)/20:5(5Z,8Z,11Z,14Z,17Z)/0:0); Ethanolamine; Hydrogen Ion; L-Serine; O-Phosphoethanolamine; PC(20:4(5Z,8Z,11Z,14Z)/20:5(5Z,8Z,11Z,14Z,17Z)); PE(20:4(5Z,8Z,11Z,14Z)/20:5(5Z,8Z,11Z,14Z,17Z)); PS(20:4(5Z,8Z,11Z,14Z)/20:5(5Z,8Z,11Z,14Z,17Z)); Phosphorylcholine; Pyrophosphate

Steps:
1. Ethanolamine + Adenosine triphosphate => Adenosine diphosphate + Hydrogen Ion + O-Phosphoethanolamine; catalysed by Putative choline kinase B3 (ckb-3); EC 2.7.1.82
2. Cytidine triphosphate + O-Phosphoethanolamine => CDP-Ethanolamine + Pyrophosphate; catalysed by Phosphocholine CYtidylylTransferase (pcyt-2.1); EC 2.7.7.14
3. CDP-Ethanolamine + DG(20:4(5Z,8Z,11Z,14Z)/20:5(5Z,8Z,11Z,14Z,17Z)/0:0) => Cytidine monophosphate + PE(20:4(5Z,8Z,11Z,14Z)/20:5(5Z,8Z,11Z,14Z,17Z)); catalysed by Choline/EthanolaminePhosphoTransferase (cept-1)
4. Transport: PE(20:4(5Z,8Z,11Z,14Z)/20:5(5Z,8Z,11Z,14Z,17Z)) [Endoplasmic Reticulum Membrane] => PE(20:4(5Z,8Z,11Z,14Z)/20:5(5Z,8Z,11Z,14Z,17Z)) [Mitochondrial Inner Membrane]
5. Transport: PS(20:4(5Z,8Z,11Z,14Z)/20:5(5Z,8Z,11Z,14Z,17Z)) [Endoplasmic Reticulum Membrane] => PS(20:4(5Z,8Z,11Z,14Z)/20:5(5Z,8Z,11Z,14Z,17Z)) [Mitochondrial Inner Membrane]
6. PS(20:4(5Z,8Z,11Z,14Z)/20:5(5Z,8Z,11Z,14Z,17Z)) => Carbon dioxide + PE(20:4(5Z,8Z,11Z,14Z)/20:5(5Z,8Z,11Z,14Z,17Z)); catalysed by Phosphatidylserine decarboxylase proenzyme, mitochondrial (psd-1)
7. L-Serine + PC(20:4(5Z,8Z,11Z,14Z)/20:5(5Z,8Z,11Z,14Z,17Z)) => PS(20:4(5Z,8Z,11Z,14Z)/20:5(5Z,8Z,11Z,14Z,17Z)) + Choline; catalysed by PhosphatidylSerine SYnthase (pssy-1); EC 2.7.8.-
8. Choline + Adenosine triphosphate => Adenosine diphosphate + Phosphorylcholine; catalysed by Putative choline kinase B3 (ckb-3)
9. Cytidine triphosphate + Phosphorylcholine => CDP-Choline + Pyrophosphate; catalysed by Putative choline-phosphate cytidylyltransferase (pcyt-1); EC 2.7.7.15
10. DG(20:4(5Z,8Z,11Z,14Z)/20:5(5Z,8Z,11Z,14Z,17Z)/0:0) + CDP-Choline => Cytidine monophosphate + Hydrogen Ion + PC(20:4(5Z,8Z,11Z,14Z)/20:5(5Z,8Z,11Z,14Z,17Z)); catalysed by Choline/EthanolaminePhosphoTransferase (cept-1)

References:
PMID 28978773, PMID 26121959, PMID 9851916, PMID 12758145